Vitamin B6 metabolism in Lactobacillus helveticus
Subsystem of 1587.750 (emmamglass/ProbioticsAndWomensHealth), a genome-scale metabolic model of Lactobacillus helveticus. It holds 7 reactions and 5 genes.
The model file names no subsystems; reactions are grouped by the subsystem or pathway that their identifiers have in BiGG, VMH, KEGG or MetaCyc, so a group may be only a fragment of its pathway.
The model names genes by KEGG entries, such as lhr:R0052_06500. These are probably homologs, not this organism's own genes.

1. 2.7.1.35 (Plastidal), EC 2.7.1.-
   Pyridoxol + ATP ⇌ Pyridoxine phosphate + ADP + H+  (cytosol)
   Genes: lhr:R0052_06500

2. 2.7.1.35 (Plastidal)
   PM + ATP ⇌ Pyridoxamine phosphate + ADP + H+  (cytosol)
   Genes: lhr:R0052_06500

3. PYRIDOXINE-4-DEHYDROGENASE-RXN, EC 1.1.1.65
   NADP + Pyridoxol ⇌ NADPH + H+ + Pyridoxal  (cytosol)
   Genes: cdn:BN940_01266 or ami:Amir_5317

4. Rxnbwi-11.D, EC 2.7.1.35
   Pyridoxal + ATP ⇌ Pyridoxal phosphate + ADP + H+  (cytosol)
   Genes: lhr:R0052_06500

5. NAD-dependent threonine 4-phosphate dehydrogenase, EC 1.1.1.262
   4-(Phosphonooxy)-threonine + NAD ⇌ 2-Amino-3-oxo-4-phosphonooxybutyrate + NADH + H+  (cytosol)
   Genes: rhj:HZY79_12550

6. rxn05116
   H+ + 2-Amino-3-oxo-4-phosphonooxybutyrate → 3-Amino-2-oxopropyl phosphate + CO2  (cytosol)
   Genes: rhj:HZY79_12550

7. O-Phospho-4-hydroxy-L-threonine phospho-lyase (adding water), EC 4.2.3.1
   H2O + 4-(Phosphonooxy)-threonine → 4-Hydroxy-L-threonine + Phosphate  (cytosol)
   Genes: lhr:R0052_04980